Biosynthesis of cofactors - Thermococcus nautili
KEGG pathway tnu01240
Organism: Thermococcus nautili (Prokaryotes > Archaea > Methanobacteriota > Thermococcus)
Genes are placed on KEGG's reference pathway by orthology. The organism may not use every step.
Class: Pathway map

Coenzyme A biosynthesis, archaea, 2-oxoisovalerate => 4-phosphopantoate => CoA (module M00914, complete in this genome)
(1) 3-Methyl-2-oxobutanoic acid => 2-Dehydropantoate. 5,10-Methylenetetrahydrofolate + 3-Methyl-2-oxobutanoic acid + H2O <=> Tetrahydrofolate + 2-Dehydropantoate (R01226, EC 2.1.2.11). Catalysed by 3-methyl-2-oxobutanoate hydroxymethyltransferase: BD01_0998.
(2) 2-Dehydropantoate => (R)-Pantoate. (R)-Pantoate + NADP+ <=> 2-Dehydropantoate + NADPH + H+ (R02472, EC 1.1.1.169). Catalysed by 2-dehydropantoate 2-reductase: BD01_1928.
(3) (R)-Pantoate => (R)-4-Phosphopantoate. ATP + (R)-Pantoate <=> ADP + (R)-4-Phosphopantoate (R09378, EC 2.7.1.169). Catalysed by pantoate kinase: BD01_1573.
(4) (R)-4-Phosphopantoate => D-4'-Phosphopantothenate. ATP + (R)-4-Phosphopantoate + beta-Alanine <=> AMP + Diphosphate + D-4'-Phosphopantothenate (R09379, EC 6.3.2.36). Catalysed by 4-phosphopantoate---beta-alanine ligase: BD01_1978.
(5) D-4'-Phosphopantothenate => (R)-4'-Phosphopantothenoyl-L-cysteine. CTP + D-4'-Phosphopantothenate + L-Cysteine <=> CMP + Diphosphate + (R)-4'-Phosphopantothenoyl-L-cysteine (R04231, EC 6.3.2.5). Catalysed by phosphopantothenoylcysteine decarboxylase / phosphopantothenate---cysteine ligase: BD01_0542.
(6) (R)-4'-Phosphopantothenoyl-L-cysteine => Pantetheine 4'-phosphate. (R)-4'-Phosphopantothenoyl-L-cysteine <=> Pantetheine 4'-phosphate + CO2 (R03269, EC 4.1.1.36). Catalysed by phosphopantothenoylcysteine decarboxylase / phosphopantothenate---cysteine ligase: BD01_0542.
(7) Pantetheine 4'-phosphate => Dephospho-CoA. ATP + Pantetheine 4'-phosphate <=> Diphosphate + Dephospho-CoA (R03035, EC 2.7.7.3). Catalysed by pantetheine-phosphate adenylyltransferase: BD01_1837.
(8) Dephospho-CoA => CoA. GTP + Dephospho-CoA <=> GDP + CoA (R12608, EC 2.7.1.237). Catalysed by GTP-dependent dephospho-CoA kinase: BD01_1507.

Pyrimidine ribonucleotide biosynthesis, UMP => UDP/UTP,CDP/CTP (module M00052, complete in this genome)
(1) UMP <=> UDP. ATP + UMP <=> ADP + UDP (R00158, EC 2.7.4.22). Catalysed by uridylate kinase: BD01_1544.
(2) UDP <=> UTP. ATP + UDP <=> ADP + UTP (R00156, EC 2.7.4.6). Catalysed by nucleoside-diphosphate kinase: BD01_0614.
(3) UTP => CTP. ATP + UTP + Ammonia <=> ADP + Orthophosphate + CTP (R00571, EC 6.3.4.2). Catalysed by CTP synthase: BD01_0360. Alternatively: ATP + UTP + L-Glutamine + H2O <=> ADP + Orthophosphate + CTP + L-Glutamate (R00573, EC 6.3.4.2). Catalysed by CTP synthase: BD01_0360.
(4) CTP <=> CDP. ATP + CDP <=> ADP + CTP (R00570, EC 2.7.4.6). Catalysed by nucleoside-diphosphate kinase: BD01_0614.

Molybdenum cofactor biosynthesis, GTP => molybdenum cofactor (module M00880, complete in this genome)
(1) GTP => (8S)-3',8-Cyclo-7,8-dihydroguanosine 5'-triphosphate. GTP + S-Adenosyl-L-methionine + Reduced acceptor <=> (8S)-3',8-Cyclo-7,8-dihydroguanosine 5'-triphosphate + 5'-Deoxyadenosine + L-Methionine + Acceptor (R09394, EC 4.1.99.22). Catalysed by GTP 3',8-cyclase: BD01_1249.
(2) (8S)-3',8-Cyclo-7,8-dihydroguanosine 5'-triphosphate => Precursor Z. (8S)-3',8-Cyclo-7,8-dihydroguanosine 5'-triphosphate + H2O <=> Precursor Z + Diphosphate (R11372, EC 4.6.1.17). Catalysed by cyclic pyranopterin monophosphate synthase: BD01_1008.
(3) Precursor Z => Molybdopterin. Precursor Z + 2 Thiocarboxy-[sulfur-carrier protein] <=> Molybdopterin + 2 Sulfur-carrier protein (R09395, EC 2.8.1.12). Catalysed by molybdopterin synthase catalytic subunit: BD01_1856.
(4) Molybdopterin => Adenylated molybdopterin. ATP + Molybdopterin <=> Diphosphate + Adenylated molybdopterin (R09726, EC 2.7.7.75). Catalysed by molybdopterin adenylyltransferase: BD01_0589.
(5) Adenylated molybdopterin => Molybdoenzyme molybdenum cofactor. Adenylated molybdopterin + Molybdate <=> Molybdoenzyme molybdenum cofactor + AMP + H2O (R09735, EC 2.10.1.1). Catalysed by molybdopterin molybdotransferase: BD01_0592, BD01_0824.

Thiamine biosynthesis, archaea, AIR (+ NAD+) => TMP/TPP (module M00896, complete in this genome)
(1) Glycine + NAD+ => ADP-5-ethyl-4-methylthiazole-2-carboxylate. NAD+ + Glycine + Hydrogen sulfide <=> Nicotinamide + ADP-5-ethyl-4-methylthiazole-2-carboxylate + 3 H2O (R12026, EC 2.4.2.59). Catalysed by sulfide-dependent adenosine diphosphate thiazole synthase: BD01_0513.
(2) ADP-5-ethyl-4-methylthiazole-2-carboxylate => 2-(2-Carboxy-4-methylthiazol-5-yl)ethyl phosphate. Reaction R10711. No gene is listed for this step.
(3) New starting compound: Aminoimidazole ribotide => 4-Amino-2-methyl-5-(phosphooxymethyl)pyrimidine. Aminoimidazole ribotide + S-Adenosyl-L-methionine <=> 4-Amino-2-methyl-5-(phosphooxymethyl)pyrimidine + 5'-Deoxyadenosine + L-Methionine + Formate + CO (R03472, EC 4.1.99.17). Catalysed by phosphomethylpyrimidine synthase: BD01_0512.
(4) 4-Amino-2-methyl-5-(phosphooxymethyl)pyrimidine => 4-Amino-5-hydroxymethyl-2-methylpyrimidine diphosphate. ATP + 4-Amino-2-methyl-5-(phosphooxymethyl)pyrimidine <=> ADP + 4-Amino-5-hydroxymethyl-2-methylpyrimidine diphosphate (R04509, EC 2.7.4.7). Catalysed by hydroxymethylpyrimidine kinase / phosphomethylpyrimidine kinase / thiamine-phosphate diphosphorylase: BD01_0514.
(5) 4-Amino-5-hydroxymethyl-2-methylpyrimidine diphosphate + 2-(2-Carboxy-4-methylthiazol-5-yl)ethyl phosphate => Thiamin monophosphate. 4-Amino-5-hydroxymethyl-2-methylpyrimidine diphosphate + 2-(2-Carboxy-4-methylthiazol-5-yl)ethyl phosphate <=> Thiamin monophosphate + Diphosphate + CO2 (R10712, EC 2.5.1.3). Catalysed by hydroxymethylpyrimidine kinase / phosphomethylpyrimidine kinase / thiamine-phosphate diphosphorylase: BD01_0514.
(6) Thiamin monophosphate => Thiamin diphosphate. ATP + Thiamin monophosphate <=> ADP + Thiamin diphosphate (R00617, EC 2.7.4.16). Catalysed by thiamine-monophosphate kinase: BD01_0287.

Adenine ribonucleotide biosynthesis, IMP => ADP,ATP (module M00049, complete in this genome)
(1) IMP => N6-(1,2-Dicarboxyethyl)-AMP. GTP + IMP + L-Aspartate <=> GDP + Orthophosphate + N6-(1,2-Dicarboxyethyl)-AMP (R01135, EC 6.3.4.4). Catalysed by adenylosuccinate synthase: BD01_0831.
(2) N6-(1,2-Dicarboxyethyl)-AMP => AMP. N6-(1,2-Dicarboxyethyl)-AMP <=> Fumarate + AMP (R01083, EC 4.3.2.2). Catalysed by adenylosuccinate lyase: BD01_0890.
(3) AMP => ADP. ATP + AMP <=> 2 ADP (R00127, EC 2.7.4.3). Catalysed by adenylate kinase: BD01_0965, BD01_2173, BD01_2264; adenylate kinase: BD01_1021.
(4) ADP => ATP. ATP + NDP <=> ADP + Nucleoside triphosphate (R00331, EC 2.7.4.6). Catalysed by nucleoside-diphosphate kinase: BD01_0614.

Riboflavin biosynthesis, plants and bacteria, GTP => riboflavin/FMN/FAD (module M00125, partly present)
(1) GTP => 2,5-Diamino-6-(5-phospho-D-ribosylamino)pyrimidin-4(3H)-one. GTP + 4 H2O <=> Formate + 2,5-Diamino-6-(5-phospho-D-ribosylamino)pyrimidin-4(3H)-one + 2 Orthophosphate (R00425, EC 3.5.4.25). Catalysed by 3,4-dihydroxy 2-butanone 4-phosphate synthase / GTP cyclohydrolase II: BD01_0506.
(2) 2,5-Diamino-6-(5-phospho-D-ribosylamino)pyrimidin-4(3H)-one => 5-Amino-6-(5'-phosphoribosylamino)uracil. 2,5-Diamino-6-(5-phospho-D-ribosylamino)pyrimidin-4(3H)-one + H2O <=> 5-Amino-6-(5'-phosphoribosylamino)uracil + Ammonia (R03459, EC 3.5.4.26). Catalysed by diaminohydroxyphosphoribosylaminopyrimidine deaminase / 5-amino-6-(5-phosphoribosylamino)uracil reductase: BD01_0504.
(3) 5-Amino-6-(5'-phosphoribosylamino)uracil => 5-Amino-6-(5'-phospho-D-ribitylamino)uracil. 5-Amino-6-(5'-phospho-D-ribitylamino)uracil + NADP+ <=> 5-Amino-6-(5'-phosphoribosylamino)uracil + NADPH + H+ (R03458, EC 1.1.1.193). Catalysed by diaminohydroxyphosphoribosylaminopyrimidine deaminase / 5-amino-6-(5-phosphoribosylamino)uracil reductase: BD01_0504.
(4) 5-Amino-6-(5'-phospho-D-ribitylamino)uracil => 5-Amino-6-(1-D-ribitylamino)uracil. Reaction R07280. No gene is listed for this step.
(5) New starting compound: D-Ribulose 5-phosphate => L-3,4-Dihydroxybutan-2-one 4-phosphate. D-Ribulose 5-phosphate <=> L-3,4-Dihydroxybutan-2-one 4-phosphate + Formate (R07281, EC 4.1.99.12). Catalysed by 3,4-dihydroxy 2-butanone 4-phosphate synthase / GTP cyclohydrolase II: BD01_0506.
(6) 5-Amino-6-(1-D-ribitylamino)uracil + L-3,4-Dihydroxybutan-2-one 4-phosphate => 6,7-Dimethyl-8-(D-ribityl)lumazine. 5-Amino-6-(1-D-ribitylamino)uracil + L-3,4-Dihydroxybutan-2-one 4-phosphate <=> 6,7-Dimethyl-8-(D-ribityl)lumazine + 2 H2O + Orthophosphate (R04457, EC 2.5.1.78). Catalysed by 6,7-dimethyl-8-ribityllumazine synthase: BD01_0507.
(7) 6,7-Dimethyl-8-(D-ribityl)lumazine => Riboflavin. 2 6,7-Dimethyl-8-(D-ribityl)lumazine <=> Riboflavin + 5-Amino-6-(1-D-ribitylamino)uracil (R00066, EC 2.5.1.9). Catalysed by riboflavin synthase: BD01_0505.
(8) Riboflavin => FMN. Reaction R00549. No gene is listed for this step.
(9) FMN => FAD. Reaction R00161. No gene is listed for this step.

De novo pyrimidine biosynthesis, glutamine (+ PRPP) => UMP (module M00051, partly present)
(1) L-Glutamine => Carbamoyl phosphate. Reaction R00575. No gene is listed for this step.
(2) Carbamoyl phosphate => N-Carbamoyl-L-aspartate. Carbamoyl phosphate + L-Aspartate <=> Orthophosphate + N-Carbamoyl-L-aspartate (R01397, EC 2.1.3.2). Catalysed by aspartate carbamoyltransferase catalytic subunit: BD01_1223; aspartate carbamoyltransferase regulatory subunit: BD01_1222.
(3) N-Carbamoyl-L-aspartate => (S)-Dihydroorotate. (S)-Dihydroorotate + H2O <=> N-Carbamoyl-L-aspartate (R01993, EC 3.5.2.3). Catalysed by dihydroorotase: BD01_1416.
(4) (S)-Dihydroorotate => Orotate. (S)-Dihydroorotate + NAD+ <=> Orotate + H+ + NADH (R01869, EC 1.3.1.14). Catalysed by dihydroorotate dehydrogenase electron transfer subunit: BD01_1415; dihydroorotate dehydrogenase (NAD+) catalytic subunit: BD01_1552.
(5) Orotate + 5-Phospho-alpha-D-ribose 1-diphosphate => Orotidine 5'-phosphate. Orotidine 5'-phosphate + Diphosphate <=> Orotate + 5-Phospho-alpha-D-ribose 1-diphosphate (R01870, EC 2.4.2.10). Catalysed by orotate phosphoribosyltransferase: BD01_1568.
(6) Orotidine 5'-phosphate => UMP. Orotidine 5'-phosphate <=> UMP + CO2 (R00965, EC 4.1.1.23). Catalysed by orotidine-5'-phosphate decarboxylase: BD01_1622.

Cobalamin biosynthesis, cobyrinate a,c-diamide => cobalamin (module M00122, partly present)
(1) Cob(II)yrinate a,c diamide => Adenosyl cobyrinate a,c diamide. 2 ATP + 2 Cob(II)yrinate a,c diamide + [Reduced NADPH---hemoprotein reductase] <=> 2 Triphosphate + 2 Adenosyl cobyrinate a,c diamide + [Oxidized NADPH---hemoprotein reductase] (R12184, EC 2.5.1.17). Catalysed by cob(I)alamin adenosyltransferase: BD01_0499; cob(I)alamin adenosyltransferase: BD01_1559.
(2) Adenosyl cobyrinate a,c diamide => Adenosyl cobyrinate hexaamide. Adenosyl cobyrinate a,c diamide + 4 L-Glutamine + 4 ATP + 4 H2O <=> Adenosyl cobyrinate hexaamide + 4 L-Glutamate + 4 Orthophosphate + 4 ADP (R05225, EC 6.3.5.10). Catalysed by adenosylcobyric acid synthase: BD01_0584.
(3) Adenosyl cobyrinate hexaamide => Adenosyl cobinamide. ATP + Adenosyl cobyrinate hexaamide + (R)-1-Aminopropan-2-ol <=> ADP + Orthophosphate + Adenosyl cobinamide (R07302, EC 6.3.1.10). Catalysed by adenosylcobinamide-phosphate synthase: BD01_0573.
(4) Adenosyl cobinamide => Adenosyl cobinamide phosphate. Reaction R05221 or R06558. No gene is listed for this step.
- Alternative to steps 3-4: Adenosyl cobyrinate hexaamide => Adenosyl cobinamide phosphate. Adenosyl cobyrinate hexaamide + D-1-Aminopropan-2-ol O-phosphate + ATP <=> Adenosyl cobinamide phosphate + ADP + Orthophosphate (R06529, EC 6.3.1.10). Catalysed by adenosylcobinamide-phosphate synthase: BD01_0573.
(5) Adenosyl cobinamide phosphate => Adenosine-GDP-cobinamide. Reaction R05222. No gene is listed for this step.
(6) New starting compound: Dimethylbenzimidazole => N1-(5-Phospho-alpha-D-ribosyl)-5,6-dimethylbenzimidazole. Reaction R04148. No gene is listed for this step.
(7) N1-(5-Phospho-alpha-D-ribosyl)-5,6-dimethylbenzimidazole => alpha-Ribazole. Reaction R04594. No gene is listed for this step.
(8) Adenosine-GDP-cobinamide + alpha-Ribazole => Cobamide coenzyme. Cobamide coenzyme + GMP <=> Adenosine-GDP-cobinamide + alpha-Ribazole (R05223, EC 2.7.8.26). Catalysed by adenosylcobinamide-GDP ribazoletransferase: BD01_0579.

NAD biosynthesis, aspartate => quinolinate => NAD (module M00115, partly present)
(1) L-Aspartate => Iminoaspartate. L-Aspartate + Oxygen <=> Iminoaspartate + Hydrogen peroxide (R00481, EC 1.4.3.16). Catalysed by L-aspartate oxidase: BD01_1311.
(2) Iminoaspartate => Quinolinate. Quinolinate + 2 H2O + Orthophosphate <=> Iminoaspartate + Glycerone phosphate (R04292, EC 2.5.1.72). Catalysed by quinolinate synthase: BD01_1314.
(3) Quinolinate => Nicotinate D-ribonucleotide. Nicotinate D-ribonucleotide + Diphosphate + CO2 <=> Quinolinate + 5-Phospho-alpha-D-ribose 1-diphosphate (R03348, EC 2.4.2.19). Catalysed by nicotinate-nucleotide pyrophosphorylase (carboxylating): BD01_1316.
(4) Nicotinate D-ribonucleotide => Deamino-NAD+. Reaction R03005. No gene is listed for this step.
(5) Deamino-NAD+ => NAD+. ATP + Deamino-NAD+ + Ammonia <=> AMP + Diphosphate + NAD+ (R00189, EC 6.3.1.5). Catalysed by NAD+ synthase: BD01_1423.

Further reactions
- L-Glutamate => L-Glutamyl-tRNA(Glu). tRNA(Glu) + L-Glutamate + ATP <=> L-Glutamyl-tRNA(Glu) + Diphosphate + AMP (R05578, EC 6.1.1.17). Catalysed by glutamyl-tRNA synthetase: BD01_0031.
- 3-Ketoglutaryl-[acp] methyl ester => 3-Hydroxyglutaryl-[acp] methyl ester. 3-Ketoglutaryl-[acp] methyl ester + NADPH + H+ <=> 3-Hydroxyglutaryl-[acp] methyl ester + NADP+ (R10116, EC 1.1.1.100). Catalysed by 3-oxoacyl-[acyl-carrier protein] reductase: BD01_0651.
- 3-Ketopimeloyl-[acp] methyl ester => 3-Hydroxypimeloyl-[acp] methyl ester. 3-Ketopimeloyl-[acp] methyl ester + NADPH + H+ <=> 3-Hydroxypimeloyl-[acp] methyl ester + NADP+ (R10120, EC 1.1.1.100). Catalysed by 3-oxoacyl-[acyl-carrier protein] reductase: BD01_0651.
- Adenylyl-[sulfur-carrier protein] => Thiocarboxy-[sulfur-carrier protein]. [Enzyme]-S-sulfanylcysteine + Adenylyl-[sulfur-carrier protein] + Reduced acceptor <=> AMP + Thiocarboxy-[sulfur-carrier protein] + [Enzyme]-cysteine + Acceptor (R07461, EC 2.8.1.4). Catalysed by tRNA uracil 4-sulfurtransferase: BD01_1049, BD01_1051.
- 4-Hydroxy-3-polyprenylbenzoate => 2-Polyprenylphenol. 2-Polyprenylphenol + CO2 <=> 4-Hydroxy-3-polyprenylbenzoate (R04985, EC 4.1.1.98). Catalysed by flavin prenyltransferase: BD01_0554.
- D-Mannose 1-phosphate => GDP-mannose. GTP + D-Mannose 1-phosphate <=> Diphosphate + GDP-mannose (R00885, EC 2.7.7.13). Catalysed by mannose-1-phosphate guanylyltransferase: BD01_0025, BD01_0768.
- 6-(Hydroxymethyl)-7,8-dihydropterin => Dihydropteroate. 6-(Hydroxymethyl)-7,8-dihydropterin + 4-Aminobenzoate <=> Dihydropteroate + H2O (R03066, EC 2.5.1.15). Catalysed by dihydropteroate synthase: BD01_0325.
- 6-Hydroxymethyl-7,8-dihydropterin diphosphate => Dihydropteroate. 6-Hydroxymethyl-7,8-dihydropterin diphosphate + 4-Aminobenzoate <=> Diphosphate + Dihydropteroate (R03067, EC 2.5.1.15). Catalysed by dihydropteroate synthase: BD01_0325.
- D-Glucose 1-phosphate => UDP-glucose. UTP + D-Glucose 1-phosphate <=> Diphosphate + UDP-glucose (R00289, EC 2.7.7.9). Catalysed by UTP--glucose-1-phosphate uridylyltransferase: BD01_1331, BD01_1482.
- UDP-glucose => UDP-glucuronate. UDP-glucose + H2O + 2 NAD+ <=> UDP-glucuronate + 2 NADH + 2 H+ (R00286, EC 1.1.1.22). Catalysed by UDPglucose 6-dehydrogenase: BD01_1333, BD01_1481.
- L-Tyrosine => Tyramine. L-Tyrosine <=> Tyramine + CO2 (R00736, EC 4.1.1.25). Catalysed by tyrosine decarboxylase / aspartate 1-decarboxylase: BD01_1348.
- L-Aspartate => beta-Alanine. L-Aspartate <=> beta-Alanine + CO2 (R00489, EC 4.1.1.11). Catalysed by tyrosine decarboxylase / aspartate 1-decarboxylase: BD01_1348.
- Dephospho-CoA => CoA. ATP + Dephospho-CoA <=> ADP + CoA (R00130, EC 2.7.1.24). Catalysed by dephospho-CoA kinase: BD01_1219.
- Tetrahydrofolate => 5,10-Methylenetetrahydrofolate. 5,10-Methylenetetrahydrofolate + Glycine + H2O <=> Tetrahydrofolate + L-Serine (R00945, EC 2.1.2.1). Catalysed by glycine hydroxymethyltransferase: BD01_0608.
- D-Ribose 5-phosphate + D-Glyceraldehyde 3-phosphate + L-Glutamine => Pyridoxal phosphate. D-Ribose 5-phosphate + D-Glyceraldehyde 3-phosphate + L-Glutamine <=> Pyridoxal phosphate + L-Glutamate + 3 H2O + Orthophosphate (R10089, EC 4.3.3.6). Catalysed by pyridoxal 5'-phosphate synthase pdxS subunit: BD01_1762; pyridoxal 5'-phosphate synthase pdxT subunit: BD01_1761.
- 7,8-Dihydroneopterin 3'-triphosphate => 6-Pyruvoyltetrahydropterin. 7,8-Dihydroneopterin 3'-triphosphate <=> 6-Pyruvoyltetrahydropterin + Triphosphate (R04286, EC 4.2.3.12). Catalysed by 6-pyruvoyltetrahydropterin/6-carboxytetrahydropterin synthase: BD01_0886.
- 4-Methyl-5-(2-phosphooxyethyl)thiazole + 4-Amino-5-hydroxymethyl-2-methylpyrimidine diphosphate => Thiamin monophosphate. 4-Amino-5-hydroxymethyl-2-methylpyrimidine diphosphate + 4-Methyl-5-(2-phosphooxyethyl)thiazole <=> Diphosphate + Thiamin monophosphate (R03223, EC 2.5.1.3). Catalysed by hydroxymethylpyrimidine kinase / phosphomethylpyrimidine kinase / thiamine-phosphate diphosphorylase: BD01_0514.
- NAD+ => NADP+. ATP + NAD+ <=> ADP + NADP+ (R00104, EC 2.7.1.23). Catalysed by NAD+ kinase: BD01_1842.
- 6-Hydroxymethyl-7,8-dihydropterin diphosphate => N-[(7,8-Dihydropterin-6-yl)methyl]-4-(beta-D-ribofuranosyl)aniline 5'-phosphate. 6-Hydroxymethyl-7,8-dihydropterin diphosphate + 4-(beta-D-Ribofuranosyl)aniline 5'-phosphate <=> N-[(7,8-Dihydropterin-6-yl)methyl]-4-(beta-D-ribofuranosyl)aniline 5'-phosphate + Diphosphate (R10339, EC 2.5.1.105). Catalysed by 7,8-dihydropterin-6-yl-methyl-4-(beta-D-ribofuranosyl)aminobenzene 5'-phosphate synthase: BD01_0354, BD01_0558.
- 4-Amino-5-hydroxymethyl-2-methylpyrimidine => 4-Amino-2-methyl-5-(phosphooxymethyl)pyrimidine. ATP + 4-Amino-5-hydroxymethyl-2-methylpyrimidine <=> ADP + 4-Amino-2-methyl-5-(phosphooxymethyl)pyrimidine (R03471, EC 2.7.1.49). Catalysed by hydroxymethylpyrimidine kinase / phosphomethylpyrimidine kinase / thiamine-phosphate diphosphorylase: BD01_0514.
- L-Methionine => S-Adenosyl-L-methionine. Orthophosphate + Diphosphate + S-Adenosyl-L-methionine <=> ATP + L-Methionine + H2O (R00177, EC 2.5.1.6). Catalysed by S-adenosylmethionine synthetase: BD01_0453.
- Nicotinamide => Nicotinate. Nicotinamide + H2O <=> Nicotinate + Ammonia (R01268, EC 3.5.1.19). Catalysed by nicotinamidase/pyrazinamidase: BD01_2111.
- Nicotinate => Nicotinate D-ribonucleotide. Nicotinate D-ribonucleotide + Diphosphate + ADP + Orthophosphate <=> Nicotinate + 5-Phospho-alpha-D-ribose 1-diphosphate + ATP + H2O + H+ (R01724, EC 6.3.4.21). Catalysed by nicotinate phosphoribosyltransferase: BD01_1987.
- Cob(I)alamin => Cobamide coenzyme. ATP + Cob(I)alamin <=> Triphosphate + Cobamide coenzyme (R01492, EC 2.5.1.17). Catalysed by cob(I)alamin adenosyltransferase: BD01_0499; cob(I)alamin adenosyltransferase: BD01_1559.

Modules complete in this genome
- Adenine ribonucleotide biosynthesis, IMP => ADP,ATP (M00049)
- Pyrimidine ribonucleotide biosynthesis, UMP => UDP/UTP,CDP/CTP (M00052)
- Molybdenum cofactor biosynthesis, GTP => molybdenum cofactor (M00880)
- Coenzyme A biosynthesis, archaea, 2-oxoisovalerate => 4-phosphopantoate => CoA (M00914)
- Pyridoxal phosphate biosynthesis, R5P + glyceraldehyde-3P + glutamine => pyridoxal-P (M00916)
- Thiamine biosynthesis, archaea, AIR (+ NAD+) => TMP/TPP (M00896)
